A KEGG organism pathway
Organism: Lactococcus garvieae ATCC 49156 (Prokaryotes > Bacteria > Bacilli > Lactococcus)
Projected from a reference pathway through KEGG orthologs, so not all of it need apply to this organism.

[Reactions]
* D-Fructose 6-phosphate <=> D-Mannose 6-phosphate. D-Mannose 6-phosphate <=> D-Fructose 6-phosphate (R00772, EC 5.3.1.8). Catalysed by mannose-6-phosphate isomerase: LCGT_0670.
* D-Fructose 6-phosphate => D-Fructose 1,6-bisphosphate. ATP + D-Fructose 6-phosphate <=> ADP + D-Fructose 1,6-bisphosphate (R00756, EC 2.7.1.11). Catalysed by 6-phosphofructokinase 1: LCGT_1316.
* D-Fructose 1,6-bisphosphate => D-Fructose 6-phosphate. D-Fructose 1,6-bisphosphate + H2O <=> D-Fructose 6-phosphate + Orthophosphate (R00762, EC 3.1.3.11). Catalysed by fructose-1,6-bisphosphatase III: LCGT_1472.
* D-Fructose 1,6-bisphosphate <=> D-Glyceraldehyde 3-phosphate. D-Fructose 1,6-bisphosphate <=> Glycerone phosphate + D-Glyceraldehyde 3-phosphate (R01068, EC 4.1.2.13). Catalysed by fructose-bisphosphate aldolase, class II: LCGT_1461, LCGT_1652.
* D-Glyceraldehyde 3-phosphate <=> Glycerone phosphate (R01015, EC 5.3.1.1). Catalysed by triosephosphate isomerase (TIM): LCGT_1282.
* D-Fructose 1-phosphate <=> Glycerone phosphate + D-Glyceraldehyde (R02568, EC 4.1.2.13). Catalysed by fructose-bisphosphate aldolase, class II: LCGT_1461, LCGT_1652.
* D-Fructose 1-phosphate => D-Fructose 1,6-bisphosphate. ATP + D-Fructose 1-phosphate <=> ADP + D-Fructose 1,6-bisphosphate (R13203, EC 2.7.1.56). Catalysed by 1-phosphofructokinase: LCGT_0425.
* D-Fructose => D-Fructose 1-phosphate. Protein N(pi)-phospho-L-histidine + D-Fructose <=> Protein histidine + D-Fructose 1-phosphate (R03232, EC 2.7.1.202). Catalysed by fructose PTS system EIIA component: LCGT_0792; fructose PTS system EIIBC or EIIC component: LCGT_0426, LCGT_0572, LCGT_0791.
* D-Mannose => D-Mannose 6-phosphate. Protein N(pi)-phospho-L-histidine + D-Mannose <=> Protein histidine + D-Mannose 6-phosphate (R02630, EC 2.7.1.191). Catalysed by mannose PTS system EIIAB component: LCGT_0487; mannose PTS system EIIC component: LCGT_0486; mannose PTS system EIID component: LCGT_0485.
* D-Mannitol 1-phosphate <=> D-Fructose 6-phosphate. D-Mannitol 1-phosphate + NAD+ <=> D-Fructose 6-phosphate + NADH + H+ (R00758, EC 1.1.1.17). Catalysed by mannitol-1-phosphate 5-dehydrogenase: LCGT_0837.
* Mannitol => D-Mannitol 1-phosphate. Protein N(pi)-phospho-L-histidine + Mannitol <=> Protein histidine + D-Mannitol 1-phosphate (R02704, EC 2.7.1.197). Catalysed by mannitol PTS system EIIA component: LCGT_0836; mannitol PTS system EIICBA or EIICB component: LCGT_0834.

This pathway is Fructose and mannose metabolism - Lactococcus garvieae ATCC 49156.
KEGG pathway lgr00051
Class: Metabolism > Carbohydrate metabolism
